Phosphotransferase system (PTS) - Shinella sp. XGS7
KEGG pathway shin02060
Organism: Shinella sp. XGS7 (Prokaryotes > Bacteria > Alphaproteobacteria > Shinella)
Genes are placed on KEGG's reference pathway by orthology. The organism may not use every step.
Only part of this genome's gene assignments is listed here.
Class: Environmental Information Processing > Membrane transport

The phosphoenolpyruvate (PEP)-dependent phosphotransferase system (PTS) is a major mechanism used by bacteria for uptake of carbohydrates, particularly hexoses, hexitols, and disaccharides, where the source of energy is from PEP. The PTS consists of two general components, enzyme I (EI) and histidine phosphocarrier protein (HPr), and of membrane-bound sugar specific permeases (enzymes II). Each enzyme II (EII) complex consists of one or two hydrophobic integral membrane domains (domains C and D) and two hydrophilic domains (domains A and B). EII complexes may exist as distinct proteins or as a single multidomain protein. The PTS catalyzes the uptake of carbohydrates and their conversion into their respective phosphoesters during transport. There are four successive phosphoryl transfers in the PTS. Initial autophosphorylation of EI, using PEP as a substrate, is followed by transfer of the phosphoryl group from EI to HPr. EIIA catalyzes the self-phosphoryl transfer from HPr after which the phosphoryl group is transferred to histidine or cysteine residues of EIIB. The sugar is transported through the membrane-bound EIIC and is phosphorylated by the appropriate sugar-specific EIIB.

[Interactions and regulation (reference wiring, genes placed by orthology)]
- Nitrogen is linked to ptsN (relation type not given).

[Genes]
- ptsN (LHJ69_03440): nitrogen PTS system EIIA component [K02806; EC 2.7.1.-]
- ptsP (LHJ69_01490): phosphoenolpyruvate-protein phosphotransferase (PTS system enzyme I) [K08483; EC 2.7.3.9]
